Pathway: Lysine biosynthesis - Marinobacter sp. MMG032
KEGG pathway mamm00300
Organism: Marinobacter sp. MMG032 (Prokaryotes > Bacteria > other Gammaproteobacteria > Marinobacter)
Projected from a reference pathway through KEGG orthologs, so not all of it need apply to this organism.
Only part of this genome's gene assignments is listed here.
Class: Metabolism > Amino acid metabolism

[Lysine biosynthesis, succinyl-DAP pathway, aspartate => lysine (module M00016, complete in this genome)]
1. L-Aspartate => 4-Phospho-L-aspartate. Reaction R00480.
2. 4-Phospho-L-aspartate => L-Aspartate 4-semialdehyde. L-Aspartate 4-semialdehyde + Orthophosphate + NADP+ <=> 4-Phospho-L-aspartate + NADPH + H+ (R02291, EC 1.2.1.11). Catalysed by aspartate-semialdehyde dehydrogenase: asd (ABNF92_00360).
3. L-Aspartate 4-semialdehyde => (2S,4S)-4-Hydroxy-2,3,4,5-tetrahydrodipicolinate. L-Aspartate 4-semialdehyde + Pyruvate <=> (2S,4S)-4-Hydroxy-2,3,4,5-tetrahydrodipicolinate + H2O (R10147, EC 4.3.3.7). Catalysed by 4-hydroxy-tetrahydrodipicolinate synthase: dapA (ABNF92_19165).
4. (2S,4S)-4-Hydroxy-2,3,4,5-tetrahydrodipicolinate => 2,3,4,5-Tetrahydrodipicolinate. 2,3,4,5-Tetrahydrodipicolinate + NAD+ + H2O <=> (2S,4S)-4-Hydroxy-2,3,4,5-tetrahydrodipicolinate + NADH + H+ (R04198, EC 1.17.1.8). Catalysed by 4-hydroxy-tetrahydrodipicolinate reductase: dapB (ABNF92_13640). Alternatively: 2,3,4,5-Tetrahydrodipicolinate + NADP+ + H2O <=> (2S,4S)-4-Hydroxy-2,3,4,5-tetrahydrodipicolinate + NADPH + H+ (R04199, EC 1.17.1.8). Catalysed by 4-hydroxy-tetrahydrodipicolinate reductase: dapB.
5. 2,3,4,5-Tetrahydrodipicolinate => N-Succinyl-2-L-amino-6-oxoheptanedioate. Succinyl-CoA + 2,3,4,5-Tetrahydrodipicolinate + H2O <=> CoA + N-Succinyl-2-L-amino-6-oxoheptanedioate (R04365, EC 2.3.1.117). Catalysed by 2,3,4,5-tetrahydropyridine-2,6-dicarboxylate N-succinyltransferase: dapD (ABNF92_04015).
6. N-Succinyl-2-L-amino-6-oxoheptanedioate <=> N-Succinyl-LL-2,6-diaminoheptanedioate. N-Succinyl-LL-2,6-diaminoheptanedioate + 2-Oxoglutarate <=> N-Succinyl-2-L-amino-6-oxoheptanedioate + L-Glutamate (R04475, EC 2.6.1.17). Catalysed by N-succinyldiaminopimelate aminotransferase: dapC (ABNF92_04005).
7. N-Succinyl-LL-2,6-diaminoheptanedioate => LL-2,6-Diaminoheptanedioate. N-Succinyl-LL-2,6-diaminoheptanedioate + H2O <=> Succinate + LL-2,6-Diaminoheptanedioate (R02734, EC 3.5.1.18). Catalysed by succinyl-diaminopimelate desuccinylase: dapE (ABNF92_04020).
8. LL-2,6-Diaminoheptanedioate <=> meso-2,6-Diaminoheptanedioate (R02735, EC 5.1.1.7). Catalysed by diaminopimelate epimerase: dapF (ABNF92_08450).
9. meso-2,6-Diaminoheptanedioate => L-Lysine. meso-2,6-Diaminoheptanedioate <=> L-Lysine + CO2 (R00451, EC 4.1.1.20). Catalysed by diaminopimelate decarboxylase: lysA (ABNF92_08455).

[Further reactions]
UDP-N-acetylmuramoyl-L-alanyl-gamma-D-glutamyl-meso-2,6-diaminopimelate => UDP-N-acetylmuramoyl-L-alanyl-D-glutamyl-6-carboxy-L-lysyl-D-alanyl-D-alanine. ATP + UDP-N-acetylmuramoyl-L-alanyl-gamma-D-glutamyl-meso-2,6-diaminopimelate + D-Alanyl-D-alanine <=> ADP + Orthophosphate + UDP-N-acetylmuramoyl-L-alanyl-D-glutamyl-6-carboxy-L-lysyl-D-alanyl-D-alanine (R04617, EC 6.3.2.10). Catalysed by UDP-N-acetylmuramoyl-tripeptide--D-alanyl-D-alanine ligase: murF (ABNF92_06475).

[Modules complete in this genome]
Lysine biosynthesis, succinyl-DAP pathway, aspartate => lysine (M00016)
